Transport reactions in Homo sapiens (part 8 of 21)
Subsystem of blankName (saracardoso/Metabolic_Models), a genome-scale metabolic model of Homo sapiens. It holds 4034 reactions and 586 genes.

1163. MAR05791
   leucine [cytosol] + Na+ [extracellular] + threonine [extracellular] -> leucine [extracellular] + Na+ [cytosol] + threonine [cytosol]
   Genes: SLC7A6
   Evidence: PMID 14770309, 14770310

1164. MAR05734
   leucine [extracellular] + Na+ [extracellular] + threonine [cytosol] -> leucine [cytosol] + Na+ [cytosol] + threonine [extracellular]
   Genes: SLC7A6
   Evidence: PMID 14770309, 14770310

1165. MAR05916
   leucine [cytosol] + lysine [extracellular] -> leucine [extracellular] + lysine [cytosol]
   Genes: SLC7A9 and SLC7A6 and SLC3A1
   Evidence: PMID 14770309, 14770310 Closed in the default model.

1166. MAR05874
   leucine [extracellular] + Na+ [extracellular] + ornithine [cytosol] -> leucine [cytosol] + Na+ [cytosol] + ornithine [extracellular]
   Genes: SLC7A6
   Evidence: PMID 14770309, 14770310

1167. MAR05948
   leucine [cytosol] + ornithine [extracellular] -> leucine [extracellular] + ornithine [cytosol]
   Genes: SLC7A9 and SLC7A6 and SLC3A1
   Evidence: PMID 14770309, 14770310 Closed in the default model.

1168. MAR09595
   chloride [extracellular] + leucine [extracellular] + 2 Na+ [extracellular] -> chloride [cytosol] + leucine [cytosol] + 2 Na+ [cytosol]
   Genes: SLC6A9 or SLC6A14 Closed in the default model.

1169. MAR05109
   leucine [cytosol] + H+ [inner mitochondria] -> H+ [mitochondria] + leucine [mitochondria] Closed in the default model.

1170. Transport of L-Leucine, Mitochondrial, EC 1.1.1.28
   leucine [cytosol] <-> leucine [mitochondria]
   Evidence: PMID 11004451

1171. Transport of 3, 4-Dihydroxy-L-Phenylalanine by Lat1 in Association with 4F2Hc, Across the Apical Surface of the Membranes
   L-dopa [extracellular] + leucine [cytosol] -> L-dopa [cytosol] + leucine [extracellular]
   Genes: SLC7A5 and SLC3A2
   Evidence: PMID 19035290, 12634921, 11901210

1172. MAR08081
   L-dopa [cytosol] <-> L-dopa [extracellular]
   Genes: SLC16A10

1173. Transport of L-Kynurenine, EC 5.1.3.1
   leucine [cytosol] + kynurenine [extracellular] <-> kynurenine [cytosol] + leucine [extracellular]
   Genes: SLC43A1

1174. Transport of L-Kynurenine
   phenylalanine [cytosol] + kynurenine [extracellular] <-> kynurenine [cytosol] + phenylalanine [extracellular]
   Genes: SLC7A8

1175. MAR05319
   Na+ [extracellular] + phenylalanine [extracellular] -> Na+ [cytosol] + phenylalanine [cytosol]
   Genes: SLC7A2 or SLC38A1 or SLC38A2 or SLC38A4 or SLC7A1 or SLC7A3 or SLC6A19 or SLC6A14 Closed in the default model.

1176. MAR05082
   phenylalanine [cytosol] -> phenylalanine [extracellular]
   Genes: (SLC7A8 and SLC3A2) or SLC7A2 or SLC7A5 or SLC16A10 or SLC36A1 or SLC7A1 or SLC43A1 or SLC7A7 or SLC7A3 or SLC43A2
   Evidence: PMID 12930836, 16288981, 911815, 10049700, 10574970, 11389679, 11557028, 11564694, 12824232, 14574404 Closed in the default model.

1177. MAR05502
   phenylalanine [cytosol] + serine [extracellular] <-> phenylalanine [extracellular] + serine [cytosol]
   Genes: SLC7A5
   Evidence: PMID 14770309, 14770310

1178. MAR05523
   phenylalanine [cytosol] + tryptophan [extracellular] <-> phenylalanine [extracellular] + tryptophan [cytosol]
   Genes: SLC7A5
   Evidence: PMID 14770309, 14770310

1179. MAR05680
   Na+ [extracellular] + phenylalanine [extracellular] + serine [cytosol] -> Na+ [cytosol] + phenylalanine [cytosol] + serine [extracellular]
   Genes: SLC7A6
   Evidence: PMID 14770309, 14770310

1180. MAR05533
   phenylalanine [cytosol] + tyrosine [extracellular] -> phenylalanine [extracellular] + tyrosine [cytosol]
   Genes: SLC7A5 or ABCA1
   Evidence: PMID 14770309, 14770310 Closed in the default model.

1181. MAR05682
   Na+ [extracellular] + phenylalanine [extracellular] + tryptophan [cytosol] -> Na+ [cytosol] + phenylalanine [cytosol] + tryptophan [extracellular]
   Genes: SLC7A6
   Evidence: PMID 14770309, 14770310

1182. MAR05536
   phenylalanine [cytosol] + proline [extracellular] -> phenylalanine [extracellular] + proline [cytosol]
   Genes: SLC7A5 or ABCA1
   Evidence: PMID 14770309, 14770310 Closed in the default model.

1183. MAR05683
   Na+ [extracellular] + phenylalanine [extracellular] + tyrosine [cytosol] -> Na+ [cytosol] + phenylalanine [cytosol] + tyrosine [extracellular]
   Genes: SLC7A6
   Evidence: PMID 14770309, 14770310

1184. MAR05538
   phenylalanine [cytosol] + valine [extracellular] -> phenylalanine [extracellular] + valine [cytosol]
   Genes: SLC7A5 or ABCA1
   Evidence: PMID 14770309, 14770310 Closed in the default model.

1185. MAR05686
   Na+ [extracellular] + phenylalanine [extracellular] + proline [cytosol] -> Na+ [cytosol] + phenylalanine [cytosol] + proline [extracellular]
   Genes: SLC7A6
   Evidence: PMID 14770309, 14770310

1186. MAR05539
   phenylalanine [cytosol] + threonine [extracellular] -> phenylalanine [extracellular] + threonine [cytosol]
   Genes: SLC7A5 or ABCA1
   Evidence: PMID 14770309, 14770310 Closed in the default model.

1187. MAR05688
   Na+ [extracellular] + phenylalanine [extracellular] + valine [cytosol] -> Na+ [cytosol] + phenylalanine [cytosol] + valine [extracellular]
   Genes: SLC7A6
   Evidence: PMID 14770309, 14770310

1188. MAR05637
   Na+ [extracellular] + phenylalanine [cytosol] + serine [extracellular] -> Na+ [cytosol] + phenylalanine [extracellular] + serine [cytosol]
   Genes: SLC7A6 or SLC7A5
   Evidence: PMID 14770309, 14770310

1189. MAR05689
   Na+ [extracellular] + phenylalanine [extracellular] + threonine [cytosol] -> Na+ [cytosol] + phenylalanine [cytosol] + threonine [extracellular]
   Genes: SLC7A6
   Evidence: PMID 14770309, 14770310

1190. MAR05667
   Na+ [extracellular] + phenylalanine [cytosol] + tryptophan [extracellular] -> Na+ [cytosol] + phenylalanine [extracellular] + tryptophan [cytosol]
   Genes: SLC7A6 or SLC7A5
   Evidence: PMID 14770309, 14770310

1191. MAR05859
   Na+ [extracellular] + ornithine [cytosol] + phenylalanine [extracellular] -> Na+ [cytosol] + ornithine [extracellular] + phenylalanine [cytosol]
   Genes: SLC7A6
   Evidence: PMID 14770309, 14770310

1192. MAR05942
   ornithine [extracellular] + serine [cytosol] -> ornithine [cytosol] + serine [extracellular]
   Genes: SLC7A9 and SLC7A6 and SLC3A1
   Evidence: PMID 14770309, 14770310 Closed in the default model.

1193. MAR05854
   Na+ [extracellular] + ornithine [cytosol] + tryptophan [extracellular] -> Na+ [cytosol] + ornithine [extracellular] + tryptophan [cytosol]
   Genes: SLC7A6
   Evidence: PMID 14770309, 14770310

1194. MAR05943
   methionine [cytosol] + ornithine [extracellular] -> methionine [extracellular] + ornithine [cytosol]
   Genes: SLC7A9 and SLC7A6 and SLC3A1
   Evidence: PMID 14770309, 14770310 Closed in the default model.

1195. MAR05656
   methionine [extracellular] + Na+ [extracellular] + proline [cytosol] -> methionine [cytosol] + Na+ [cytosol] + proline [extracellular]
   Genes: SLC7A6 or SLC7A5
   Evidence: PMID 14770309, 14770310

1196. MAR05741
   methionine [cytosol] + Na+ [extracellular] + proline [extracellular] -> methionine [extracellular] + Na+ [cytosol] + proline [cytosol]
   Genes: SLC7A6
   Evidence: PMID 14770309, 14770310

1197. MAR05658
   methionine [extracellular] + Na+ [extracellular] + valine [cytosol] -> methionine [cytosol] + Na+ [cytosol] + valine [extracellular]
   Genes: SLC7A6 or SLC7A5
   Evidence: PMID 14770309, 14770310

1198. MAR05771
   methionine [cytosol] + Na+ [extracellular] + valine [extracellular] -> methionine [extracellular] + Na+ [cytosol] + valine [cytosol]
   Genes: SLC7A6
   Evidence: PMID 14770309, 14770310

1199. MAR05659
   methionine [extracellular] + Na+ [extracellular] + threonine [cytosol] -> methionine [cytosol] + Na+ [cytosol] + threonine [extracellular]
   Genes: SLC7A6 or SLC7A5
   Evidence: PMID 14770309, 14770310

1200. MAR05786
   methionine [cytosol] + Na+ [extracellular] + threonine [extracellular] -> methionine [extracellular] + Na+ [cytosol] + threonine [cytosol]
   Genes: SLC7A6
   Evidence: PMID 14770309, 14770310

1201. MAR09597
   chloride [extracellular] + methionine [extracellular] + 2 Na+ [extracellular] -> chloride [cytosol] + methionine [cytosol] + 2 Na+ [cytosol]
   Genes: SLC6A9 or SLC6A14 Closed in the default model.

1202. MAR05112
   methionine [cytosol] -> methionine [mitochondria]
   Evidence: PMID 911815, 12930836, 16288981

1203. Methionine Transport by B0At3
   chloride [extracellular] + methionine [extracellular] + Na+ [extracellular] -> chloride [cytosol] + methionine [cytosol] + Na+ [cytosol]
   Genes: CLTRN and SLC6A18 Closed in the default model.

1204. MAR05509
   serine [cytosol] + threonine [extracellular] <-> serine [extracellular] + threonine [cytosol]
   Genes: SLC7A5
   Evidence: PMID 14770309, 14770310

1205. MAR05079
   serine [extracellular] -> serine [cytosol]
   Genes: (SLC7A8 and SLC3A2) or SLC7A2 or SLC7A5 or SLC36A1 or SLC7A10 or SLC7A1 or SLC43A1 or SLC7A7 or SLC7A3 or SLC43A2
   Evidence: PMID 12930836, 16288981, 911815, 10049700, 10574970, 11389679, 11557028, 11564694, 12824232, 14574404 Closed in the default model.

1206. MAR05501
   serine [cytosol] + tryptophan [extracellular] <-> serine [extracellular] + tryptophan [cytosol]
   Genes: SLC7A5
   Evidence: PMID 14770309, 14770310

1207. MAR05503
   serine [cytosol] + tyrosine [extracellular] <-> serine [extracellular] + tyrosine [cytosol]
   Genes: SLC7A5
   Evidence: PMID 14770309, 14770310

1208. MAR05508
   serine [cytosol] + valine [extracellular] <-> serine [extracellular] + valine [cytosol]
   Genes: SLC7A5
   Evidence: PMID 14770309, 14770310

1209. MAR05636
   Na+ [extracellular] + serine [extracellular] + tryptophan [cytosol] -> Na+ [cytosol] + serine [cytosol] + tryptophan [extracellular]
   Genes: SLC7A6 or SLC7A5
   Evidence: PMID 14770309, 14770310

1210. MAR05665
   Na+ [extracellular] + serine [cytosol] + tryptophan [extracellular] -> Na+ [cytosol] + serine [extracellular] + tryptophan [cytosol]
   Genes: SLC7A6 or SLC7A5
   Evidence: PMID 14770309, 14770310

1211. MAR05638
   Na+ [extracellular] + serine [extracellular] + tyrosine [cytosol] -> Na+ [cytosol] + serine [cytosol] + tyrosine [extracellular]
   Genes: SLC7A6 or SLC7A5
   Evidence: PMID 14770309, 14770310

1212. MAR05695
   Na+ [extracellular] + serine [cytosol] + tyrosine [extracellular] -> Na+ [cytosol] + serine [extracellular] + tyrosine [cytosol]
   Genes: SLC7A6
   Evidence: PMID 14770309, 14770310

1213. MAR05641
   Na+ [extracellular] + proline [cytosol] + serine [extracellular] -> Na+ [cytosol] + proline [extracellular] + serine [cytosol]
   Genes: SLC7A6 or SLC7A5
   Evidence: PMID 14770309, 14770310

1214. MAR05544
   proline [cytosol] + tyrosine [extracellular] <-> proline [extracellular] + tyrosine [cytosol]
   Genes: SLC7A5
   Evidence: PMID 14770309, 14770310

1215. MAR05564
   proline [cytosol] + valine [extracellular] <-> proline [extracellular] + valine [cytosol]
   Genes: SLC7A5
   Evidence: PMID 14770309, 14770310

1216. MAR05565
   proline [cytosol] + threonine [extracellular] <-> proline [extracellular] + threonine [cytosol]
   Genes: SLC7A5
   Evidence: PMID 14770309, 14770310

1217. MAR05740
   Na+ [extracellular] + proline [extracellular] + serine [cytosol] -> Na+ [cytosol] + proline [cytosol] + serine [extracellular]
   Genes: SLC7A6
   Evidence: PMID 14770309, 14770310

1218. MAR05527
   proline [cytosol] + tryptophan [extracellular] -> proline [extracellular] + tryptophan [cytosol]
   Genes: SLC7A5 or ABCA1
   Evidence: PMID 14770309, 14770310 Closed in the default model.

1219. MAR05742
   Na+ [extracellular] + proline [extracellular] + tryptophan [cytosol] -> Na+ [cytosol] + proline [cytosol] + tryptophan [extracellular]
   Genes: SLC7A6
   Evidence: PMID 14770309, 14770310

1220. MAR05671
   Na+ [extracellular] + proline [cytosol] + tryptophan [extracellular] -> Na+ [cytosol] + proline [extracellular] + tryptophan [cytosol]
   Genes: SLC7A6 or SLC7A5
   Evidence: PMID 14770309, 14770310

1221. MAR05743
   Na+ [extracellular] + phenylalanine [cytosol] + proline [extracellular] -> Na+ [cytosol] + phenylalanine [extracellular] + proline [cytosol]
   Genes: SLC7A6
   Evidence: PMID 14770309, 14770310

1222. Transport of L-Phenylalanine by Atb0 Transporter
   chloride [extracellular] + 2 Na+ [extracellular] + phenylalanine [extracellular] -> chloride [cytosol] + 2 Na+ [cytosol] + phenylalanine [cytosol]
   Genes: SLC6A14
   Evidence: PMID 18195088 Closed in the default model.

1223. MAR05698
   Na+ [extracellular] + phenylalanine [cytosol] + tyrosine [extracellular] -> Na+ [cytosol] + phenylalanine [extracellular] + tyrosine [cytosol]
   Genes: SLC7A6
   Evidence: PMID 14770309, 14770310

1224. Transport of Phenylalanine by Y+Lat1 Or Y+Lat2 with Symport of H
   arginine [cytosol] + H+ [extracellular] + phenylalanine [extracellular] -> arginine [extracellular] + H+ [cytosol] + phenylalanine [cytosol]
   Genes: (SLC7A6 and SLC3A2) or (SLC7A7 and SLC3A2)
   Evidence: PMID 11546643, 18195088

1225. MAR05773
   Na+ [extracellular] + phenylalanine [cytosol] + valine [extracellular] -> Na+ [cytosol] + phenylalanine [extracellular] + valine [cytosol]
   Genes: SLC7A6
   Evidence: PMID 14770309, 14770310

1226. Phenylalanine Transport by B0At3
   chloride [extracellular] + Na+ [extracellular] + phenylalanine [extracellular] -> chloride [cytosol] + Na+ [cytosol] + phenylalanine [cytosol]
   Genes: CLTRN and SLC6A18 Closed in the default model.

1227. MAR05788
   Na+ [extracellular] + phenylalanine [cytosol] + threonine [extracellular] -> Na+ [cytosol] + phenylalanine [extracellular] + threonine [cytosol]
   Genes: SLC7A6
   Evidence: PMID 14770309, 14770310

1228. MAR05530
   threonine [cytosol] + tryptophan [extracellular] -> threonine [extracellular] + tryptophan [cytosol]
   Genes: SLC7A5 or ABCA1
   Evidence: PMID 14770309, 14770310 Closed in the default model.

1229. MAR05091
   threonine [extracellular] -> threonine [cytosol]
   Genes: (SLC7A8 and SLC3A2) or SLC7A2 or SLC7A5 or SLC36A1 or SLC7A10 or SLC7A1 or SLC43A1 or SLC7A7 or SLC7A3 or SLC43A2
   Evidence: PMID 12930836, 16288981, 911815, 10049700, 10574970, 11389679, 11557028, 11564694, 12824232, 14574404 Closed in the default model.

1230. MAR05547
   threonine [cytosol] + tyrosine [extracellular] -> threonine [extracellular] + tyrosine [cytosol]
   Genes: SLC7A5 or SLC4A5
   Evidence: PMID 14770309, 14770310 Closed in the default model.

1231. MAR05326
   Na+ [extracellular] + threonine [extracellular] -> Na+ [cytosol] + threonine [cytosol]
   Genes: SLC6A15 or SLC38A1 or SLC38A2 or SLC38A4 or SLC6A14
   Evidence: PMID 12845534, 10823827, 11452978, 15632147 Closed in the default model.

1232. MAR05572
   threonine [cytosol] + valine [extracellular] <-> threonine [extracellular] + valine [cytosol]
   Genes: SLC7A5
   Evidence: PMID 14770309, 14770310

1233. MAR05785
   Na+ [extracellular] + serine [cytosol] + threonine [extracellular] -> Na+ [cytosol] + serine [extracellular] + threonine [cytosol]
   Genes: SLC7A6 or SLC1A5 or SLC1A4
   Evidence: PMID 14770309, 14770310

1234. MAR05643
   Na+ [extracellular] + serine [extracellular] + valine [cytosol] -> Na+ [cytosol] + serine [cytosol] + valine [extracellular]
   Genes: SLC7A6 or SLC7A5
   Evidence: PMID 14770309, 14770310

1235. MAR05770
   Na+ [extracellular] + serine [cytosol] + valine [extracellular] -> Na+ [cytosol] + serine [extracellular] + valine [cytosol]
   Genes: SLC7A6
   Evidence: PMID 14770309, 14770310

1236. MAR05644
   Na+ [extracellular] + serine [extracellular] + threonine [cytosol] -> Na+ [cytosol] + serine [cytosol] + threonine [extracellular]
   Genes: SLC7A6 or SLC1A5 or SLC1A4
   Evidence: PMID 14770309, 14770310

1237. MAR08687
   cystine [extracellular] + serine [cytosol] -> cystine [cytosol] + serine [extracellular]
   Genes: SLC7A9 and SLC7A6 and SLC3A1 Closed in the default model.

1238. MAR06374
   H+ [extracellular] + serine [extracellular] -> H+ [cytosol] + serine [cytosol]
   Genes: SLC36A1 or SLC36A4 or SLC36A3 or SLC36A2
   Evidence: PMID 12748860 Closed in the default model.

1239. MAR05114
   serine [cytosol] -> serine [mitochondria]
   Genes: SFXN1 or SFXN3
   Evidence: PMID 30442778

1240. MAR04468
   serine [cytosol] -> serine [peroxisome] Closed in the default model.

1241. MAR06375
   Na+ [extracellular] + serine [extracellular] -> Na+ [cytosol] + serine [cytosol]
   Genes: SLC6A15 or SLC38A1 or SLC38A2 or SLC38A4 or SLC6A19 or SLC6A14
   Evidence: PMID 12845534, 10823827, 11452978, 15632147 Closed in the default model.

1242. MAR06381
   H+ [cytosol] + Na+ [extracellular] + serine [extracellular] -> H+ [extracellular] + Na+ [cytosol] + serine [cytosol]
   Genes: SLC38A5 or SLC38A1 or SLC38A2 or SLC38A4 or SLC6A14
   Evidence: PMID 12845534 Closed in the default model.

1243. MAR08735
   H+ [cytosol] + 2 Na+ [extracellular] + serine [extracellular] -> H+ [extracellular] + 2 Na+ [cytosol] + serine [cytosol]
   Genes: SLC38A5

1244. MAR09600
   chloride [extracellular] + 2 Na+ [extracellular] + serine [extracellular] -> chloride [cytosol] + 2 Na+ [cytosol] + serine [cytosol]
   Genes: SLC6A9 or SLC6A14 Closed in the default model.

1245. Serine Transport by B0At3
   chloride [extracellular] + Na+ [extracellular] + serine [extracellular] -> chloride [cytosol] + Na+ [cytosol] + serine [cytosol]
   Genes: CLTRN and SLC6A18 Closed in the default model.

1246. MAR05787
   Na+ [extracellular] + threonine [extracellular] + tryptophan [cytosol] -> Na+ [cytosol] + threonine [cytosol] + tryptophan [extracellular]
   Genes: SLC7A6
   Evidence: PMID 14770309, 14770310

1247. MAR05674
   Na+ [extracellular] + threonine [cytosol] + tryptophan [extracellular] -> Na+ [cytosol] + threonine [extracellular] + tryptophan [cytosol]
   Genes: SLC7A6 or SLC7A5
   Evidence: PMID 14770309, 14770310

1248. MAR05789
   Na+ [extracellular] + threonine [extracellular] + tyrosine [cytosol] -> Na+ [cytosol] + threonine [cytosol] + tyrosine [extracellular]
   Genes: SLC7A6
   Evidence: PMID 14770309, 14770310

1249. MAR05704
   Na+ [extracellular] + threonine [cytosol] + tyrosine [extracellular] -> Na+ [cytosol] + threonine [extracellular] + tyrosine [cytosol]
   Genes: SLC7A6
   Evidence: PMID 14770309, 14770310

1250. MAR05792
   Na+ [extracellular] + proline [cytosol] + threonine [extracellular] -> Na+ [cytosol] + proline [extracellular] + threonine [cytosol]
   Genes: SLC7A6
   Evidence: PMID 14770309, 14770310

1251. MAR05744
   Na+ [extracellular] + proline [extracellular] + tyrosine [cytosol] -> Na+ [cytosol] + proline [cytosol] + tyrosine [extracellular]
   Genes: SLC7A6
   Evidence: PMID 14770309, 14770310

1252. MAR05701
   Na+ [extracellular] + proline [cytosol] + tyrosine [extracellular] -> Na+ [cytosol] + proline [extracellular] + tyrosine [cytosol]
   Genes: SLC7A6
   Evidence: PMID 14770309, 14770310

1253. MAR05748
   Na+ [extracellular] + proline [extracellular] + valine [cytosol] -> Na+ [cytosol] + proline [cytosol] + valine [extracellular]
   Genes: SLC7A6
   Evidence: PMID 14770309, 14770310

1254. MAR05777
   Na+ [extracellular] + proline [cytosol] + valine [extracellular] -> Na+ [cytosol] + proline [extracellular] + valine [cytosol]
   Genes: SLC7A6
   Evidence: PMID 14770309, 14770310

1255. MAR05749
   Na+ [extracellular] + proline [extracellular] + threonine [cytosol] -> Na+ [cytosol] + proline [cytosol] + threonine [extracellular]
   Genes: SLC7A6
   Evidence: PMID 14770309, 14770310

1256. MAR05917
   lysine [extracellular] + proline [cytosol] -> lysine [cytosol] + proline [extracellular]
   Genes: SLC7A9 and SLC7A6 and SLC3A1
   Evidence: PMID 14770309, 14770310 Closed in the default model.

1257. MAR05877
   lysine [cytosol] + Na+ [extracellular] + proline [extracellular] -> lysine [extracellular] + Na+ [cytosol] + proline [cytosol]
   Genes: SLC7A6
   Evidence: PMID 14770309, 14770310

1258. MAR05919
   lysine [extracellular] + valine [cytosol] -> lysine [cytosol] + valine [extracellular]
   Genes: SLC7A9 and SLC7A6 and SLC3A1
   Evidence: PMID 14770309, 14770310 Closed in the default model.

1259. MAR05887
   lysine [cytosol] + Na+ [extracellular] + valine [extracellular] -> lysine [extracellular] + Na+ [cytosol] + valine [cytosol]
   Genes: SLC7A6
   Evidence: PMID 14770309, 14770310

1260. MAR05920
   lysine [extracellular] + threonine [cytosol] -> lysine [cytosol] + threonine [extracellular]
   Genes: SLC7A9 and SLC7A6 and SLC3A1
   Evidence: PMID 14770309, 14770310 Closed in the default model.

1261. MAR05892
   lysine [cytosol] + Na+ [extracellular] + threonine [extracellular] -> lysine [extracellular] + Na+ [cytosol] + threonine [cytosol]
   Genes: SLC7A6
   Evidence: PMID 14770309, 14770310

1262. MAR05921
   homoserine [cytosol] + lysine [extracellular] -> homoserine [extracellular] + lysine [cytosol]
   Genes: SLC7A9 and SLC7A6 and SLC3A1
   Evidence: PMID 14770309, 14770310 Closed in the default model.

1263. MAR06379
   homoserine [extracellular] + Na+ [extracellular] -> homoserine [cytosol] + Na+ [cytosol]
   Genes: SLC7A2 or SLC7A1 or SLC7A3
   Evidence: PMID 12845534, 10823827, 11452978, 15632147 Closed in the default model.

1264. MAR05953
   homoserine [cytosol] + ornithine [extracellular] -> homoserine [extracellular] + ornithine [cytosol]
   Genes: SLC7A9 and SLC7A6 and SLC3A1
   Evidence: PMID 14770309, 14770310 Closed in the default model.

1265. MAR06383
   H+ [cytosol] + homoserine [extracellular] + Na+ [extracellular] -> H+ [extracellular] + homoserine [cytosol] + Na+ [cytosol]
   Genes: SLC7A2 or SLC7A1 or SLC7A3
   Evidence: PMID 12845534 Closed in the default model.

1266. MAR05864
   Na+ [extracellular] + ornithine [cytosol] + tyrosine [extracellular] -> Na+ [cytosol] + ornithine [extracellular] + tyrosine [cytosol]
   Genes: SLC7A6
   Evidence: PMID 14770309, 14770310

1267. MAR05944
   ornithine [extracellular] + tryptophan [cytosol] -> ornithine [cytosol] + tryptophan [extracellular]
   Genes: SLC7A9 and SLC7A6 and SLC3A1
   Evidence: PMID 14770309, 14770310 Closed in the default model.

1268. MAR05879
   Na+ [extracellular] + ornithine [cytosol] + proline [extracellular] -> Na+ [cytosol] + ornithine [extracellular] + proline [cytosol]
   Genes: SLC7A6
   Evidence: PMID 14770309, 14770310

1269. MAR05945
   ornithine [extracellular] + phenylalanine [cytosol] -> ornithine [cytosol] + phenylalanine [extracellular]
   Genes: SLC7A9 and SLC7A6 and SLC3A1
   Evidence: PMID 14770309, 14770310 Closed in the default model.

1270. MAR05889
   Na+ [extracellular] + ornithine [cytosol] + valine [extracellular] -> Na+ [cytosol] + ornithine [extracellular] + valine [cytosol]
   Genes: SLC7A6
   Evidence: PMID 14770309, 14770310

1271. MAR05946
   ornithine [extracellular] + tyrosine [cytosol] -> ornithine [cytosol] + tyrosine [extracellular]
   Genes: SLC7A9 and SLC7A6 and SLC3A1
   Evidence: PMID 14770309, 14770310 Closed in the default model.

1272. MAR05894
   Na+ [extracellular] + ornithine [cytosol] + threonine [extracellular] -> Na+ [cytosol] + ornithine [extracellular] + threonine [cytosol]
   Genes: SLC7A6
   Evidence: PMID 14770309, 14770310

1273. MAR05949
   ornithine [extracellular] + proline [cytosol] -> ornithine [cytosol] + proline [extracellular]
   Genes: SLC7A9 and SLC7A6 and SLC3A1
   Evidence: PMID 14770309, 14770310 Closed in the default model.

1274. MAR06301
   lysine [mitochondria] + ornithine [cytosol] + H+ [inner mitochondria] -> H+ [mitochondria] + lysine [cytosol] + ornithine [mitochondria]
   Genes: SLC25A15 or SLC25A2
   Evidence: PMID 14598172 Closed in the default model.

1275. MAR06302
   lysine [cytosol] + ornithine [mitochondria] + H+ [inner mitochondria] -> H+ [mitochondria] + lysine [mitochondria] + ornithine [cytosol]
   Genes: SLC25A15 or SLC25A2
   Evidence: PMID 14598172 Closed in the default model.

1276. MAR06321
   H+ [cytosol] + lysine [mitochondria] -> H+ [mitochondria] + lysine [cytosol]
   Genes: SLC25A15 or SLC25A2
   Evidence: PMID 14598172, 8132483 Closed in the default model.

1277. MAR08016
   lysine [cytosol] -> lysine [peroxisome]

1278. MAR08918
   lysine [cytosol] <-> lysine [nucleus]

1279. MAR05105
   H+ [cytosol] + ornithine [mitochondria] -> H+ [mitochondria] + ornithine [cytosol]
   Genes: SLC25A15 or SLC25A2
   Evidence: PMID 14598172, 8132483 Closed in the default model.

1280. Mitochondrial Carrier (Mc) Tcdb:2.A.29.19.1
   citrulline [cytosol] + ornithine [mitochondria] -> citrulline [mitochondria] + ornithine [cytosol]
   Genes: SLC25A2
   Evidence: PMID 14770309, 14770310 Closed in the default model.

1281. MAR06373
   H+ [extracellular] + proline [extracellular] -> H+ [cytosol] + proline [cytosol]
   Genes: SLC36A1 or SLC36A4 or SLC36A3 or SLC36A2
   Evidence: PMID 12748860 Closed in the default model.

1282. MAR04963
   glutamate [mitochondria] + proline [cytosol] -> glutamate [cytosol] + proline [mitochondria]
   Evidence: PMID 11004451, 8898903 Closed in the default model.

1283. MAR04931
   cystine [extracellular] + glutamate [cytosol] -> cystine [cytosol] + glutamate [extracellular]
   Genes: SLC7A11 and SLC3A2
   Evidence: PMID 14770309, 14770310

1284. MAR04932
   glutamate [extracellular] + H+ [extracellular] + K+ [cytosol] + 3 Na+ [extracellular] -> glutamate [cytosol] + H+ [cytosol] + K+ [extracellular] + 3 Na+ [cytosol]
   Genes: SLC1A3 or SLC1A6 or SLC1A1 or SLC1A2 or SLC1A7
   Evidence: PMID 14530974 Closed in the default model.

1285. MAR05332
   ATP [cytosol] + glutamate [cytosol] + H2O [cytosol] -> ADP [cytosol] + glutamate [extracellular] + H+ [cytosol] + Pi [cytosol]
   Genes: SLC17A6 or SLC17A7 or SLC17A8 Closed in the default model.

1286. MAR05330
   glutamate [extracellular] + Na+ [extracellular] -> glutamate [cytosol] + Na+ [cytosol]
   Genes: SLC1A3 or SLC1A6 or SLC1A1 or SLC1A2 or SLC1A7 or SLC6A19 or SLC25A20
   Evidence: PMID 10823827 Closed in the default model.

1287. MAR03825
   aspartate [mitochondria] + glutamate [cytosol] + H+ [inner mitochondria] -> aspartate [cytosol] + glutamate [mitochondria] + H+ [mitochondria]
   Genes: SLC25A13 or SLC25A12
   Evidence: PMID 14598172, 18406340

1288. MAR09737
   aspartate [cytosol] -> aspartate [extracellular] Closed in the default model.

1289. MAR05328
   aspartate [extracellular] + Na+ [extracellular] -> aspartate [cytosol] + Na+ [cytosol]
   Genes: SLC1A3 or SLC1A6 or SLC1A1 or SLC1A2 or SLC25A20
   Evidence: PMID 10823827 Closed in the default model.

1290. MAR03863
   3-sulfinoalanine [cytosol] + aspartate [mitochondria] <-> 3-sulfinoalanine [mitochondria] + aspartate [cytosol]
   Genes: SLC25A13 or SLC25A12

1291. MAR03864
   3-sulfinoalanine [mitochondria] + glutamate [cytosol] + H+ [inner mitochondria] -> 3-sulfinoalanine [cytosol] + glutamate [mitochondria] + H+ [mitochondria]
   Genes: SLC25A13 or SLC25A12

1292. MAR05447
   aspartate [extracellular] + H+ [extracellular] + K+ [cytosol] + 3 Na+ [extracellular] -> aspartate [cytosol] + H+ [cytosol] + K+ [extracellular] + 3 Na+ [cytosol]
   Genes: SLC1A3 or SLC1A6 or SLC1A1 or SLC1A2 or SLC1A7
   Evidence: PMID 14530974 Closed in the default model.

1293. Aspartate Intake by System Asct-1 Transporter
   aspartate [extracellular] + Na+ [extracellular] + proline [cytosol] -> aspartate [cytosol] + Na+ [cytosol] + proline [extracellular]
   Genes: SLC1A4
   Evidence: PMID 14502423, 11824937

1294. MAR08938
   2 Na+ [extracellular] + proline [extracellular] -> 2 Na+ [cytosol] + proline [cytosol]
   Genes: SLC6A7 Closed in the default model.

1295. MAR05125
   proline [cytosol] + H+ [inner mitochondria] -> H+ [mitochondria] + proline [mitochondria]
   Evidence: PMID 11004451 Closed in the default model.

1296. MAR05126
   proline [mitochondria] + H+ [inner mitochondria] -> H+ [mitochondria] + proline [cytosol] Closed in the default model.

1297. Transport of L-Proline   via Proton Symport, Reversible, Lysosomal, EC 1.14.11.2
   H+ [lysosome] + proline [lysosome] <-> H+ [cytosol] + proline [cytosol]
   Genes: SLC36A1
   Evidence: PMID 11390972, 11959859

1298. Transport of L-Proline, Mitochondrial, EC 1.5.99.8
   proline [cytosol] -> proline [mitochondria] Closed in the default model.

1299. Glutamate Intake by System Asct-1 Transporter
   glutamate [extracellular] + Na+ [extracellular] + proline [cytosol] -> glutamate [cytosol] + Na+ [cytosol] + proline [extracellular]
   Genes: SLC1A4
   Evidence: PMID 14502423, 11824937

1300. MAR05122
   glutamate [cytosol] + H+ [cytosol] -> glutamate [mitochondria] + H+ [mitochondria]
   Genes: SLC25A22 or SLC25A18
   Evidence: PMID 14598172, 8132483 Closed in the default model.

1301. MAR08888
   glutamate [cytosol] <-> glutamate [endoplasmic reticulum]

1302. Orotate-Glutamate Antiport, EC 3.1.1.31
   glutamate [cytosol] + orotate [extracellular] -> glutamate [extracellular] + orotate [cytosol]
   Genes: SLC22A7 Closed in the default model.

1303. Glutamate Transport by B0At3
   chloride [extracellular] + glutamate [extracellular] + Na+ [extracellular] -> chloride [cytosol] + glutamate [cytosol] + Na+ [cytosol]
   Genes: CLTRN and SLC6A18 Closed in the default model.

1304. MAR04875
   orotate [cytosol] <-> orotate [extracellular]
   Evidence: PMID 7419607

1305. Orotate Transporter
   H+ [extracellular] + orotate [extracellular] -> H+ [cytosol] + orotate [cytosol]
   Evidence: PMID 21749716 Closed in the default model.

1306. MAR09617
   chloride [extracellular] + Na+ [extracellular] + proline [extracellular] -> chloride [cytosol] + Na+ [cytosol] + proline [cytosol]
   Genes: SLC6A7 Closed in the default model.

1307. Transport of L-Proline by the Apical Imino Amino Acid Transporters
   chloride [extracellular] + 2 Na+ [extracellular] + proline [extracellular] -> chloride [cytosol] + 2 Na+ [cytosol] + proline [cytosol]
   Genes: CLTRN and SLC6A20
   Evidence: PMID 19657969, 15632147, 18195088, 18400692 Closed in the default model.

1308. MAR05951
   ornithine [extracellular] + valine [cytosol] -> ornithine [cytosol] + valine [extracellular]
   Genes: SLC7A9 and SLC7A6 and SLC3A1
   Evidence: PMID 14770309, 14770310 Closed in the default model.

1309. MAR05314
   Na+ [extracellular] + valine [extracellular] -> Na+ [cytosol] + valine [cytosol]
   Genes: SLC6A15 or SLC6A19 or SLC6A14
   Evidence: PMID 12930836, 17322374 Closed in the default model.

1310. MAR05089
   valine [cytosol] -> valine [extracellular]
   Genes: (SLC7A8 and SLC3A2) or SLC7A2 or SLC7A5 or SLC36A1 or SLC7A1 or SLC43A1 or SLC7A7 or SLC7A3 or SLC43A2
   Evidence: PMID 12930836, 16288981, 911815, 10049700, 10574970, 11389679, 11557028, 11564694, 12824232, 14574404 Closed in the default model.

1311. MAR05529
   tryptophan [cytosol] + valine [extracellular] -> tryptophan [extracellular] + valine [cytosol]
   Genes: SLC7A5 or ABCA1
   Evidence: PMID 14770309, 14770310 Closed in the default model.

1312. MAR05317
   Na+ [extracellular] + tryptophan [extracellular] -> Na+ [cytosol] + tryptophan [cytosol]
   Genes: SLC6A19 or SLC6A14 Closed in the default model.

1313. MAR05080
   tryptophan [cytosol] -> tryptophan [extracellular]
   Genes: (SLC7A8 and SLC3A2) or SLC7A2 or SLC7A5 or SLC16A10 or SLC36A1 or SLC7A1 or SLC43A1 or SLC7A7 or SLC7A3 or SLC43A2
   Evidence: PMID 12930836, 16288981, 911815, 10049700, 10574970, 11389679, 11557028, 11564694, 12824232, 14574404 Closed in the default model.

1314. MAR05524
   tryptophan [cytosol] + tyrosine [extracellular] <-> tryptophan [extracellular] + tyrosine [cytosol]
   Genes: SLC7A5
   Evidence: PMID 14770309, 14770310

1315. MAR05668
   Na+ [extracellular] + tryptophan [extracellular] + tyrosine [cytosol] -> Na+ [cytosol] + tryptophan [cytosol] + tyrosine [extracellular]
   Genes: SLC7A6 or SLC7A5
   Evidence: PMID 14770309, 14770310

1316. MAR05697
   Na+ [extracellular] + tryptophan [cytosol] + tyrosine [extracellular] -> Na+ [cytosol] + tryptophan [extracellular] + tyrosine [cytosol]
   Genes: SLC7A6
   Evidence: PMID 14770309, 14770310

1317. MAR05673
   Na+ [extracellular] + tryptophan [extracellular] + valine [cytosol] -> Na+ [cytosol] + tryptophan [cytosol] + valine [extracellular]
   Genes: SLC7A6 or SLC7A5
   Evidence: PMID 14770309, 14770310

1318. MAR05772
   Na+ [extracellular] + tryptophan [cytosol] + valine [extracellular] -> Na+ [cytosol] + tryptophan [extracellular] + valine [cytosol]
   Genes: SLC7A6
   Evidence: PMID 14770309, 14770310

1319. Transport of L-Tryptophan by Atb0 Transporter
   chloride [extracellular] + 2 Na+ [extracellular] + tryptophan [extracellular] -> chloride [cytosol] + 2 Na+ [cytosol] + tryptophan [cytosol]
   Genes: SLC6A14
   Evidence: PMID 18195088 Closed in the default model.

1320. Transport of 3-Hydroxy-L-Kynurenine
   tryptophan [cytosol] + 3-hydroxy-L-kynurenine [extracellular] <-> 3-hydroxy-L-kynurenine [cytosol] + tryptophan [extracellular]
   Genes: SLC7A5

1321. Tyrptophan Transport by B0At3
   chloride [extracellular] + Na+ [extracellular] + tryptophan [extracellular] -> chloride [cytosol] + Na+ [cytosol] + tryptophan [cytosol]
   Genes: CLTRN and SLC6A18 Closed in the default model.

1322. MAR05546
   tyrosine [cytosol] + valine [extracellular] <-> tyrosine [extracellular] + valine [cytosol]
   Genes: SLC7A5
   Evidence: PMID 14770309, 14770310

1323. MAR05318
   Na+ [extracellular] + tyrosine [extracellular] -> Na+ [cytosol] + tyrosine [cytosol]
   Genes: SLC6A19 or SLC6A14 Closed in the default model.

1324. MAR05074
   tyrosine [cytosol] -> tyrosine [extracellular]
   Genes: (SLC7A8 and SLC3A2) or SLC7A2 or SLC7A5 or SLC16A10 or SLC36A1 or SLC7A1 or SLC43A1 or SLC7A7 or SLC7A3 or SLC43A2
   Evidence: PMID 12930836, 16288981, 911815, 10049700, 10574970, 11389679, 11557028, 11564694, 12824232, 14574404 Closed in the default model.

1325. MAR05703
   Na+ [extracellular] + tyrosine [extracellular] + valine [cytosol] -> Na+ [cytosol] + tyrosine [cytosol] + valine [extracellular]
   Genes: SLC7A6
   Evidence: PMID 14770309, 14770310

1326. MAR05774
   Na+ [extracellular] + tyrosine [cytosol] + valine [extracellular] -> Na+ [cytosol] + tyrosine [extracellular] + valine [cytosol]
   Genes: SLC7A6
   Evidence: PMID 14770309, 14770310

1327. Transport of L-Tyrosine by Atb0 Transporter
   chloride [extracellular] + 2 Na+ [extracellular] + tyrosine [extracellular] -> chloride [cytosol] + 2 Na+ [cytosol] + tyrosine [cytosol]
   Genes: SLC6A14
   Evidence: PMID 18195088 Closed in the default model.

1328. MAR05099
   tyrosine [cytosol] + H+ [inner mitochondria] -> H+ [mitochondria] + tyrosine [mitochondria]
   Evidence: PMID 12930836, 16288981, 911815, 10049700, 10574970, 11389679, 11557028, 11564694, 12824232, 14574404 Closed in the default model.

1329. Vesicular Transport
   tyrosine [cytosol] -> tyrosine [mitochondria]
   Evidence: PMID 10049700, 10574970, 11389679, 11557028, 11564694, 12824232, 12930836, 14574404, 16288981, 911815 Closed in the default model.

1330. Tyrosine Transport by B0At3
   chloride [extracellular] + Na+ [extracellular] + tyrosine [extracellular] -> chloride [cytosol] + Na+ [cytosol] + tyrosine [cytosol]
   Genes: CLTRN and SLC6A18 Closed in the default model.

1331. MAR05794
   Na+ [extracellular] + threonine [extracellular] + valine [cytosol] -> Na+ [cytosol] + threonine [cytosol] + valine [extracellular]
   Genes: SLC7A6
   Evidence: PMID 14770309, 14770310

1332. MAR05779
   Na+ [extracellular] + threonine [cytosol] + valine [extracellular] -> Na+ [cytosol] + threonine [extracellular] + valine [cytosol]
   Genes: SLC7A6
   Evidence: PMID 14770309, 14770310

1333. Transport of L-Threonine by Atb0 Transporter
   chloride [extracellular] + 2 Na+ [extracellular] + threonine [extracellular] -> chloride [cytosol] + 2 Na+ [cytosol] + threonine [cytosol]
   Genes: SLC6A14
   Evidence: PMID 18195088 Closed in the default model.

1334. MAR05952
   ornithine [extracellular] + threonine [cytosol] -> ornithine [cytosol] + threonine [extracellular]
   Genes: SLC7A9 and SLC7A6 and SLC3A1
   Evidence: PMID 14770309, 14770310

1335. MAR05117
   threonine [cytosol] -> threonine [mitochondria]
   Evidence: PMID 911815, 12930836, 16288981 Closed in the default model.

1336. MAR05118
   valine [cytosol] + H+ [inner mitochondria] -> H+ [mitochondria] + valine [mitochondria] Closed in the default model.

1337. Valine Reversible Mitochondrial Transport
   valine [cytosol] <-> valine [mitochondria]
   Evidence: PMID 11004451

1338. MAR09598
   chloride [extracellular] + 2 Na+ [extracellular] + valine [extracellular] -> chloride [cytosol] + 2 Na+ [cytosol] + valine [cytosol]
   Genes: SLC6A9 or SLC6A14 Closed in the default model.